Glyoxylate and dicarboxylate metabolism in Bacillus subtilis (strain 168)
Subsystem of Path2Models BMID000000141836, a genome-scale metabolic model of Bacillus subtilis (strain 168). It holds 24 reactions and 28 genes.
The model assigns no subsystems; reactions are grouped by the KEGG pathway of their KEGG reaction, so a group may be only a fragment of its pathway. Arrows are two-way because the pipeline did not curate directions.

reaction | equation | compartment | EC | gene rule | PMID
MNXR30609_i: isocitrate hydro-lyase (cis-aconitate-forming) | H2O + cis-aconitate(3-) <-> isocitrate(3-) | intracellular | 4.2.1.3 | citB [BSU18000] | -
MNXR443_i: citrate hydro-lyase (cis-aconitate-forming) | H2O + cis-aconitate(3-) <-> citrate | intracellular | 4.2.1.3, 4.2.1.4 | citB [BSU18000] | -
MNXR1298_i: acetyl-CoA:oxaloacetate C-acetyltransferase (thioester-hydrolysing) | H2O + acetyl-CoA(4-) + oxaloacetate <-> H(+) + CoA + citrate | intracellular | 2.3.3.1, 2.3.3.3, 4.1.3.7 | citA [BSU09440] or mmgD [BSU24140] or citZ [BSU29140] | -
MNXR341_i: Acetyl-CoA:acetyl-CoA C-acetyltransferase | CoA + acetoacetyl-CoA(4-) <-> 2 acetyl-CoA(4-) | intracellular | 2.3.1.16, 2.3.1.9 | yhfS [BSU10350] or mmgA [BSU24170] | -
MNXR32767_i: L-Glutamate:ammonia ligase (ADP-forming) | H(+) + L-glutamine zwitterion + ADP + phosphate <-> NH4(+) + ATP + L-glutamate | intracellular | 6.3.1.2 | glnA [BSU17460] or glsA [BSU02430] or glsB [BSU14830] | -
MNXR2758_i: glycine synthase | glycine + (6S)-5,6,7,8-tetrahydrofolate + NAD(+) <-> NADH(2-) + CO(2) + NH4(+) + (6R)-5,10-methylenetetrahydrofolate | intracellular | 1.4.4.2, 1.8.1.4, 2.1.2.10 | gcvH [BSU32800] or gcvT [BSU24570] | -
MNXR3998_i: Oxalate carboxy-lyase | H(+) + oxalate(2-) <-> CO(2) + formate | intracellular | 4.1.1.2 | oxdD [BSU18670] or oxdC [BSU33240] | -
MNXR2200_i: Formate:NAD+ oxidoreductase | formate + NAD(+) <-> NADH(2-) + CO(2) | intracellular | 1.2.1.2 | yjgC [BSU12160] or yrhE [BSU27220] | -
MNXR3464_i: (S)-malate:NAD+ oxidoreductase | H(+) + NADH(2-) + oxaloacetate <-> NAD(+) + (S)-malate | intracellular | 1.1.1.299, 1.1.1.37, 1.1.1.38 | mdh [BSU29120] | -
MNXR7120_i: meso-tartrate:NAD+ oxidoreductase | H(+) + NADH(2-) + 2-hydroxy-3-oxosuccinate(2-) <-> (2R,3S)-tartrate + NAD(+) | intracellular | 1.1.1.93, 1.3.1.7 | ycsA [BSU04000] | -
MNXR16467_i: R06180 | H(+) + NADH(2-) + 2-hydroxy-3-oxosuccinate(2-) <-> NAD(+) + L-tartrate | intracellular | 1.1.1.93 | ycsA [BSU04000] | -
MNXR2759_i: Glycolate:NAD+ oxidoreductase | H(+) + NADH(2-) + glyoxylate <-> glycolate + NAD(+) | intracellular | 1.1.1.26, 1.1.1.29, 1.1.1.79 | glcD [BSU28680] or glcF [BSU28690] | -
MNXR2764_i: Glycolate:oxygen 2-oxidoreductase | hydrogen peroxide + glyoxylate <-> glycolate + dioxygen | intracellular | 1.1.3.-, 1.1.3.15 | glcD [BSU28680] or glcF [BSU28690] | -
MNXR2760_i: glycolate:NADP+ oxidoreductase | H(+) + NADPH + glyoxylate <-> glycolate + NADP(+) | intracellular | 1.1.1.26, 1.1.1.79 | glcD [BSU28680] or glcF [BSU28690] | -
MNXR56637_i: glycolate:acceptor 2-oxidoreductase | AH2 + glyoxylate <-> glycolate + an oxidized electron acceptor | intracellular | 1.1.99.14 | glcD [BSU28680] or glcF [BSU28690] | -
MNXR1045_i: hydrogen-peroxide:hydrogen-peroxide oxidoreductase | 2 H2O + dioxygen <-> 2 hydrogen peroxide | intracellular | 1.11.1.21, 1.11.1.6 | katA [BSU08820] or katX [BSU38630] or katE [BSU39050] | -
MNXR2317_i: 10-Formyltetrahydrofolate amidohydrolase | H2O + 10-formyltetrahydrofolate(2-) <-> H(+) + formate + (6S)-5,6,7,8-tetrahydrofolate | intracellular | 3.5.1.10 | purU [BSU13110] | -
MNXR2619_i: 5,10-Methylenetetrahydrofolate:glycine hydroxymethyltransferase | (6R)-5,10-methylenetetrahydrofolate + H2O + glycine <-> L-serine + (6S)-5,6,7,8-tetrahydrofolate | intracellular | 2.1.2.1 | glyA [BSU36900] or gcvT [BSU24570] | -
MNXR5465_i: L-Serine:glyoxylate aminotransferase | L-serine + glyoxylate <-> glycine + 3-hydroxypyruvate | intracellular | 2.6.1.45 | glyA [BSU36900] | -
MNXR2756_i: ATP:(R)-glycerate 3-phosphotransferase | H(+) + 3-phospho-D-glycerate + ADP <-> D-glycerate + ATP | intracellular | 2.7.1.31 | glxK [BSU40040] | -
MNXR3601_i: Methylmalonyl-CoA epimerase | (R)-methylmalonyl-CoA(5-) <-> (S)-methylmalonyl-CoA(5-) | intracellular | 5.1.99.1 | yqjC [BSU23930] | -
MNXR4384_i: Propanoyl-CoA:carbon-dioxide ligase (ADP-forming) | H(+) + (S)-methylmalonyl-CoA(5-) + ADP + phosphate <-> ATP + bicarbonate + propionyl-CoA(4-) | intracellular | 6.4.1.3 | yqjD [BSU23920] | -
MNXR1487_i: 4-hydroxy-2-oxoglutarate glyoxylate-lyase (pyruvate-forming) | pyruvate + glyoxylate <-> 4-hydroxy-2-oxoglutarate(2-) | intracellular | 4.1.1.3, 4.1.2.14, 4.1.3.16 | kdgA [BSU22100] | -
MNXR61288_i: (2S)-ethylmalonyl-CoA epimerase | (2S)-ethylmalonyl-CoA <-> (S)-ethylmalonyl-CoA | intracellular | 5.1.99.1 | yqjC [BSU23930] | -

Genes: citB, citA, mmgD, citZ, mdh, yhfS, mmgA, glnA, glsA, glsB, glxK, glyA, gcvT, yqjC, yqjD, kdgA, purU, glcD, glcF, oxdD, oxdC, yjgC, yrhE, ycsA, gcvH, katA, katX, katE